# Base excision repair - Acinetobacter sp. AS23
KEGG pathway aasz03410
Organism: Acinetobacter sp. AS23 (Prokaryotes > Bacteria > other Gammaproteobacteria > Acinetobacter)
Derived from the reference map by orthology, which does not show that the pathway is active here.
Only part of this genome's gene assignments is listed here.
Class: Genetic Information Processing > Replication and repair

[Genes]
  xth (K6I41_00695): exodeoxyribonuclease III [K01142; EC 3.1.11.2]
  ligA (K6I41_15195): DNA ligase (NAD+) [K01972; EC 6.5.1.2]
  polA (K6I41_15915): DNA polymerase I [K02335; EC 2.7.7.7]
  mutY (K6I41_00245): A/G-specific adenine glycosylase [K03575; EC 3.2.2.31]
  ung (K6I41_10270): uracil-DNA glycosylase [K03648; EC 3.2.2.27]
  recJ (K6I41_00810): single-stranded-DNA-specific exonuclease [K07462; EC 3.1.-.-]
  mutM (K6I41_03175): formamidopyrimidine-DNA glycosylase [K10563; EC 3.2.2.23, 4.2.99.18]
  nth (K6I41_13985): endonuclease III [K10773; EC 3.2.2.-, 4.2.99.18]
